Path2Models BMID000000142278: Chloroalkane and chloroalkene degradation
Organism: Amphibacillus xylanus (strain ATCC 51415 / DSM 6626 / JCM 7361 / LMG 17667 / NBRC 15112 / Ep01)
2 reactions and 3 genes.
The model assigns no subsystems; reactions are grouped by the KEGG pathway of their KEGG reaction, so a group may be only a fragment of its pathway. Arrows are two-way because the pipeline did not curate directions.

1. trans-3-Chloro-2-propene-1-ol:NAD+ oxidoreductase (MNXR15972_i), EC 1.1.1.1
   H(+) + NADH(2-) + trans-3-Chloroallyl aldehyde <=> 3-chloroprop-2-en-1-ol + NAD(+)  (intracellular)
   Genes: AXY_03010 or AXY_05920 or AXY_14160

2. cis-3-chloro-2-propene-1-ol:NAD+ oxidoreductase (MNXR15973_i), EC 1.1.1.1
   H(+) + NADH(2-) + cis-3-Chloroallyl aldehyde <=> cis-3-chloroprop-2-en-1-ol + NAD(+)  (intracellular)
   Genes: AXY_03010 or AXY_05920 or AXY_14160

Genes: AXY_03010, AXY_05920, AXY_14160